A KEGG organism pathway
Organism: Acetobacter pasteurianus IFO 3283-22 (Prokaryotes > Bacteria > Alphaproteobacteria > Acetobacter)
Derived from the reference map by orthology, which does not show that the pathway is active here.

[Reaction sequence 1]
Step 1: Acetyl-CoA + Oxaloacetate <=> Citrate. Citrate + CoA <=> Acetyl-CoA + H2O + Oxaloacetate (R00351, EC 2.3.3.1). Catalysed by citrate synthase: APA22_10670.
Step 2: Citrate <=> Isocitrate. Citrate <=> cis-Aconitate + H2O (R01325, EC 4.2.1.3). Catalysed by aconitate hydratase: APA22_25120. Then: Isocitrate <=> cis-Aconitate + H2O (R01900, EC 4.2.1.3). Catalysed by aconitate hydratase: APA22_25120. Alternatively: Citrate <=> Isocitrate (R01324, EC 4.2.1.3). Catalysed by aconitate hydratase: APA22_25120.
Step 3: Isocitrate => 2-Oxoglutarate. Isocitrate + NADP+ <=> Oxalosuccinate + NADPH + H+ (R01899, EC 1.1.1.42). Catalysed by isocitrate dehydrogenase: APA22_06250. Then: Oxalosuccinate <=> 2-Oxoglutarate + CO2 (R00268, EC 1.1.1.42). Catalysed by isocitrate dehydrogenase: APA22_06250. Alternatively: Isocitrate + NADP+ <=> 2-Oxoglutarate + CO2 + NADPH + H+ (R00267, EC 1.1.1.42). Catalysed by isocitrate dehydrogenase: APA22_06250. Alternatively: Isocitrate + NAD+ <=> 2-Oxoglutarate + CO2 + NADH + H+ (R00709, EC 1.1.1.41). Catalysed by isocitrate dehydrogenase (NAD+): APA22_10420.
Step 4: 2-Oxoglutarate + Enzyme N6-(lipoyl)lysine => [Dihydrolipoyllysine-residue succinyltransferase] S-succinyldihydrolipoyllysine. 2-Oxoglutarate + Thiamin diphosphate <=> 3-Carboxy-1-hydroxypropyl-ThPP + CO2 (R00621, EC 1.2.4.2). Catalysed by 2-oxoglutarate dehydrogenase E1 component: APA22_07660. Then: 3-Carboxy-1-hydroxypropyl-ThPP + Enzyme N6-(lipoyl)lysine <=> [Dihydrolipoyllysine-residue succinyltransferase] S-succinyldihydrolipoyllysine + Thiamin diphosphate (R03316, EC 1.2.4.2). Catalysed by 2-oxoglutarate dehydrogenase E1 component: APA22_07660. Alternatively: 2-Oxoglutarate + Enzyme N6-(lipoyl)lysine <=> [Dihydrolipoyllysine-residue succinyltransferase] S-succinyldihydrolipoyllysine + CO2 (R01700, EC 1.2.4.2). Catalysed by 2-oxoglutarate dehydrogenase E1 component: APA22_07660.
Step 5: [Dihydrolipoyllysine-residue succinyltransferase] S-succinyldihydrolipoyllysine <=> Succinyl-CoA + Enzyme N6-(dihydrolipoyl)lysine. Succinyl-CoA + Enzyme N6-(dihydrolipoyl)lysine <=> CoA + [Dihydrolipoyllysine-residue succinyltransferase] S-succinyldihydrolipoyllysine (R02570, EC 2.3.1.61). Catalysed by 2-oxoglutarate dehydrogenase E2 component (dihydrolipoamide succinyltransferase): APA22_07670.
Step 6: Enzyme N6-(dihydrolipoyl)lysine <=> Enzyme N6-(lipoyl)lysine. Enzyme N6-(dihydrolipoyl)lysine + NAD+ <=> Enzyme N6-(lipoyl)lysine + NADH + H+ (R07618, EC 1.8.1.4). Catalysed by dihydrolipoyl dehydrogenase: APA22_12150, APA22_07680.
Step 7: Succinyl-CoA <=> Succinate. Succinyl-CoA + Acetate <=> Acetyl-CoA + Succinate (R10343, EC 2.8.3.18). Catalysed by succinyl-CoA:acetate CoA-transferase: APA22_10710.
Step 8: Succinate <=> Fumarate. Quinone + Succinate <=> Hydroquinone + Fumarate (R02164, EC 1.3.5.1). Catalysed by succinate dehydrogenase flavoprotein subunit: APA22_00330; succinate dehydrogenase iron-sulfur subunit: APA22_00340; succinate dehydrogenase cytochrome b subunit: APA22_00310; succinate dehydrogenase membrane anchor subunit: APA22_00320.
Step 9: Fumarate <=> (S)-Malate. (S)-Malate <=> Fumarate + H2O (R01082, EC 4.2.1.2). Catalysed by fumarate hydratase, class I: APA22_24940; fumarate hydratase, class II: APA22_14580.
Step 10: (S)-Malate => Oxaloacetate. (S)-Malate + Quinone <=> Oxaloacetate + Hydroquinone (R00361, EC 1.1.5.4). Catalysed by malate dehydrogenase (quinone): APA22_11550.

[Reaction sequence 2]
Step 1: Pyruvate + Thiamin diphosphate => 2-(alpha-Hydroxyethyl)thiamine diphosphate. Pyruvate + Thiamin diphosphate <=> 2-(alpha-Hydroxyethyl)thiamine diphosphate + CO2 (R00014, EC 1.2.4.1). Catalysed by pyruvate dehydrogenase E1 component subunit alpha: APA22_12180; pyruvate dehydrogenase E1 component subunit beta: APA22_12170.
Step 2: 2-(alpha-Hydroxyethyl)thiamine diphosphate + Enzyme N6-(lipoyl)lysine <=> [Dihydrolipoyllysine-residue acetyltransferase] S-acetyldihydrolipoyllysine + Thiamin diphosphate (R03270, EC 1.2.4.1). Catalysed by pyruvate dehydrogenase E1 component subunit alpha: APA22_12180; pyruvate dehydrogenase E1 component subunit beta: APA22_12170.
Step 3: [Dihydrolipoyllysine-residue acetyltransferase] S-acetyldihydrolipoyllysine <=> Acetyl-CoA + Enzyme N6-(dihydrolipoyl)lysine. Acetyl-CoA + Enzyme N6-(dihydrolipoyl)lysine <=> CoA + [Dihydrolipoyllysine-residue acetyltransferase] S-acetyldihydrolipoyllysine (R02569, EC 2.3.1.12). Catalysed by pyruvate dehydrogenase E2 component (dihydrolipoyllysine-residue acetyltransferase): APA22_12160, APA22_05960.
Alternative to steps 1-3: Pyruvate => Acetyl-CoA. Pyruvate + CoA + NAD+ <=> Acetyl-CoA + CO2 + NADH + H+ (R00209, EC 1.2.1.104). Catalysed by pyruvate dehydrogenase E1 component subunit alpha: APA22_12180; pyruvate dehydrogenase E1 component subunit beta: APA22_12170; dihydrolipoyl dehydrogenase: APA22_12150, APA22_07680; pyruvate dehydrogenase E2 component (dihydrolipoyllysine-residue acetyltransferase): APA22_12160, APA22_05960. Alternatively: 2 Reduced ferredoxin + Acetyl-CoA + CO2 + 2 H+ <=> 2 Oxidized ferredoxin + Pyruvate + CoA (R01196, EC 1.2.7.1). Catalysed by pyruvate-ferredoxin/flavodoxin oxidoreductase: APA22_14730. Alternatively: Pyruvate + CoA + Oxidized flavodoxin <=> Acetyl-CoA + CO2 + Reduced flavodoxin (R10866, EC 1.2.8.1). Catalysed by pyruvate-ferredoxin/flavodoxin oxidoreductase: APA22_14730.
Step 4: Enzyme N6-(dihydrolipoyl)lysine <=> Enzyme N6-(lipoyl)lysine. Reaction R07618 (APA22_12150, APA22_07680), as in step 6 of reaction sequence 1.

Name of this pathway: Citrate cycle (TCA cycle) - Acetobacter pasteurianus IFO 3283-22
KEGG pathway apq00020
Class: Metabolism > Carbohydrate metabolism

[Modules complete in this genome]
Citrate cycle, first carbon oxidation, oxaloacetate => 2-oxoglutarate (M00010)
Citrate cycle, second carbon oxidation, 2-oxoglutarate => oxaloacetate (M00011)
Citrate cycle (TCA cycle, Krebs cycle) (M00009)
Pyruvate oxidation, pyruvate => acetyl-CoA (M00307)
Methylcitrate cycle (M00982)
